Organism: Mus musculus
Category: Metabolic

Summary:
A triglyceride (TG, triacylglycerol, TAG, or triacylglyceride) is an ester derived from glycerol and three fatty acids. Triglycerides are the main constituents of body fat in humans and other animals, as well as vegetable fat. They are also present in the blood to enable the bidirectional transference of adipose fat and blood glucose from the liver, and are a major component of human skin oils (Wikipedia). De novo biosynthesis of triglycerides is also known as the phosphatidic acid pathway, and it is mainly associated with the liver and adipose tissue. All membrane-localized enzymes are coloured dark green in the image. First, dihydroxyacetone phosphate (or glycerone phosphate) from glycolysis is used by the cytosolic enzyme glycerol-3-phosphate dehydrogenase [NAD(+)] to synthesize sn-glycerol 3-phosphate. Second, the mitochondrial outer membrane enzyme glycerol-3-phosphate acyltransferase esterifies an acyl-group to the sn-1 position of sn-glycerol 3-phosphate to form 1-acyl-sn-glycerol 3-phosphate (lysophosphatidic acid or LPA). The next three steps are localized to the endoplasmic reticulum membrane. The enzyme 1-acyl-sn-glycerol-3-phosphate acyltransferase converts LPA into phosphatidic acid (1,2-diacyl-sn-glycerol 3-phosphate) by esterifying an acyl-group to the sn-2 position of the glycerol backbone. Next, magnesium-dependent phosphatidate phosphatase catalyzes the conversion of phosphatidic acid into diacylglycerol. Last, the enzyme diacylglycerol O-acyltransferase synthesizes triacylglycerol from diacylglycerol and a fatty acyl-CoA.

Reactions and transport:
1. NADH + Dihydroxyacetone phosphate + Hydrogen Ion => NAD + Glycerol 3-phosphate; catalyst: Glycerol-3-phosphate dehydrogenase [NAD(+)], cytoplasmic (Gpd1)
2. gamma-Linolenoyl-CoA + Glycerol 3-phosphate => Coenzyme A + LPA(18:3(6Z,9Z,12Z)/0:0); catalyst: Glycerol-3-phosphate acyltransferase 1, mitochondrial (Gpam)
3. Transport: LPA(18:3(6Z,9Z,12Z)/0:0) [Mitochondrial Outer Membrane] => LPA(18:3(6Z,9Z,12Z)/0:0) [Endoplasmic Reticulum Membrane]
4. LPA(18:3(6Z,9Z,12Z)/0:0) + Meadoyl-CoA => Coenzyme A + PA(18:3(6Z,9Z,12Z)/20:3(5Z,8Z,11Z)); catalyst: 1-acyl-sn-glycerol-3-phosphate acyltransferase beta (Agpat2)
5. Water + PA(18:3(6Z,9Z,12Z)/20:3(5Z,8Z,11Z)) => DG(18:3(6Z,9Z,12Z)/20:3(5Z,8Z,11Z)/0:0) + Phosphate; catalyst: Phosphatidate phosphatase LPIN1 (Lpin1)
6. DG(18:3(6Z,9Z,12Z)/20:3(5Z,8Z,11Z)/0:0) + Eicosapentaenoyl-CoA => Coenzyme A + TG(18:3(6Z,9Z,12Z)/20:3(5Z,8Z,11Z)/20:5(5Z,8Z,11Z,14Z,17Z)); catalyst: Diacylglycerol O-acyltransferase 1 (Dgat1)

Linked pathways:
Glycolysis via Dihydroxyacetone phosphate

Proteins:
Diacylglycerol O-acyltransferase 1 (Dgat1, Q9Z2A7); Glycerol-3-phosphate acyltransferase 1, mitochondrial (Gpam, Q61586); Phosphatidate phosphatase LPIN1 (Lpin1, Q91ZP3); 1-acyl-sn-glycerol-3-phosphate acyltransferase beta (Agpat2, Q8K3K7); Glycerol-3-phosphate dehydrogenase [NAD(+)], cytoplasmic (Gpd1, P13707)

Metabolites:
Coenzyme A; DG(18:3(6Z,9Z,12Z)/20:3(5Z,8Z,11Z)/0:0); Dihydroxyacetone phosphate; Eicosapentaenoyl-CoA; Glycerol 3-phosphate; Hydrogen Ion; LPA(18:3(6Z,9Z,12Z)/0:0); Meadoyl-CoA; NAD; NADH; PA(18:3(6Z,9Z,12Z)/20:3(5Z,8Z,11Z)); Phosphate; TG(18:3(6Z,9Z,12Z)/20:3(5Z,8Z,11Z)/20:5(5Z,8Z,11Z,14Z,17Z)); Water; gamma-Linolenoyl-CoA

Pathway: De Novo Triacylglycerol Biosynthesis TG(18:3(6Z,9Z,12Z)/20:3(5Z,8Z,11Z)/20:5(5Z,8Z,11Z,14Z,17Z)) (SMP0066969, PW067979)